Transport of unknown mechanism in an organism or community that the file does not name
Subsystem of SRR9274872.asm1 (Gibbons-Lab/2021_microbiome_course_data), a genome-scale metabolic model of an organism or community that the file does not name. It holds 6 reactions and 1 gene.
The model file names no subsystems; reactions are grouped by the subsystem or pathway that their identifiers have in BiGG, VMH, KEGG or MetaCyc, so a group may be only a fragment of its pathway.

1. Acetamide transport, extracellular (ADtr)
   Acetamide [extracellular space] -> Acetamide [cytosol]

2. Release of biotin across the basolatral membrane (BTNTe)
   Biotin [cytosol] <-> Biotin [extracellular space]

3. DH23t
   2,3-Dihydroxybenzoate [cytosol] + H+ [cytosol] -> 2,3-dihydroxybenzoate [extracellular space]

4. HAMt
   Hydroxylamine [extracellular space] -> Hydroxylamine [cytosol]

5. IBTOLt
   Isobutanol [cytosol] -> Isobutanol [extracellular space]

6. Inorganic phosphate exchange, diffusion (PIt)
   Phosphate [cytosol] -> Phosphate [extracellular space]
   Genes: k141_61_31